One subsystem of AGORA 1.03 Brevibacillus borstelensis AK1, a genome-scale metabolic model of Brevibacillus borstelensis AK1: 68 reactions and 41 genes.

- 2,3-cyclic UMP(1-) + Water -> 3-UMP(2-) + proton in the cytosol. 2,3-Cyclic UMP 3-nucleotidohydrolase, encoded by g.31926.CDS.1186 or g.31926.CDS.578.
- 2,3-Cyclic CMP + Water -> 3-cmp + proton in the cytosol. 2,3-Cyclic CMP 3-nucleotidohydrolase, encoded by g.31926.CDS.1186 or g.31926.CDS.578.
- 2,3-Cyclic AMP + Water -> 3-AMP(2-) + proton in the cytosol. 2,3-Cyclic AMP 3-nucleotidohydrolase, encoded by g.31926.CDS.1186 or g.31926.CDS.578.
- 2,3-Cyclic GMP + Water -> 3-GMP + proton in the cytosol. 2,3-Cyclic GMP 3-nucleotidohydrolase, encoded by g.31926.CDS.578 or g.31926.CDS.1186.
- ATP + Deoxycytidine <-> ADP + dCMP + proton in the cytosol. deoxycytidine kinase, no gene assigned.
- ATP + dCMP <-> ADP + dCDP in the cytosol. Cytidylate Kinase (dCMP) (EC 2.7.4.13, 2.7.4.14, 2.7.4.25), encoded by g.31926.CDS.1314.
- AMP + dCTP <-> ADP + dCDP in the cytosol. adenylate kinase (dCTP), encoded by 1300222.3.peg.4806.
- ATP + dCDP <-> ADP + dCTP in the cytosol. Nucleoside-Diphosphate Kinase (ATP:dCDP) (EC 2.7.4.6), encoded by g.31926.CDS.1372.
- AMP + ATP <-> 2 ADP in the cytosol. Adenylate Kinase (EC 2.7.4.3), encoded by 1300222.3.peg.4806.
- AMP + GTP <-> ADP + GDP in the cytosol. Adentylate Kinase (GTP) (EC 2.7.4.10, 2.7.4.4), encoded by 1300222.3.peg.4806.
- ADPribose + Water -> AMP + 2 proton + alpha-D-Ribose 5-phosphate in the cytosol. ADPribose Diphosphatase (EC 3.6.1.13), encoded by g.31926.CDS.1035 or g.31926.CDS.1196.
- L-aspartate(1-) + GTP + IMP -> N6-(1,2-Dicarboxyethyl)-AMP + GDP + 2 proton + hydrogenphosphate in the cytosol. Adenylosuccinate Synthase (EC 6.3.4.4), encoded by 1300222.3.peg.2814.
- Water + adenosine 3,5-bismonophosphate(4-) -> AMP + hydrogenphosphate in the cytosol. 3, 5-Bisphosphate Nucleotidase (EC 3.1.3.7, 3.1.3.97), encoded by unknown gene.
- ATP + Cytidine -> ADP + CMP + proton in the cytosol. ATPcytidine 5-Phosphotransferase (EC 2.7.1.213, 2.7.1.48), encoded by g.31926.CDS.1613.
- Cytidine + GTP -> CMP + GDP + proton in the cytosol. cytidine kinase (GTP) (EC 2.7.1.213, 2.7.1.48), encoded by g.31926.CDS.1613.
- ATP + CMP <-> ADP + CDP in the cytosol. Cytidylate Kinase (CMP) (EC 2.7.4.14, 2.7.4.25), encoded by g.31926.CDS.1314.
- AMP + CTP <-> ADP + CDP in the cytosol. adenylate kinase (CTP), encoded by 1300222.3.peg.4806.
- ATP + CDP <-> ADP + CTP in the cytosol. Nucleoside-Diphosphate Kinase (ATP:CDP) (EC 2.7.4.6), encoded by g.31926.CDS.1372.
- CDP + Reduced thioredoxin -> dCDP + Water + Oxidized thioredoxin in the cytosol. Ribonucleoside-Diphosphate Reductase (CDP) (EC 1.17.4.1), encoded by g.31926.CDS.1561 or g.31926.CDS.930.
- ATP + Deoxyuridine -> ADP + dUMP + proton in the cytosol. Deoxyuridine Kinase (ATP:Deoxyuridine) (EC 2.7.1.145, 2.7.1.21), encoded by g.31926.CDS.2793.
- dUMP + 5,10-Methylenetetrahydrofolate -> 7,8-Dihydrofolate + dTMP in the cytosol. Thymidylate Synthase (EC 2.1.1.45), encoded by g.31926.CDS.3309.
- ATP + dTMP -> ADP + dTDP in the cytosol. DTMP Kinase (EC 2.7.4.12, 2.7.4.13, 2.7.4.9), encoded by g.31926.CDS.4635.
- AMP + dTTP <-> ADP + dTDP in the cytosol. adenylate kinase (dTTP), encoded by 1300222.3.peg.4806.
- ATP + dTDP <-> ADP + dTTP in the cytosol. Nucleoside-Diphosphate Kinase (ATP:dTDP) (EC 2.7.4.6), encoded by g.31926.CDS.1372.
- ATP + dUMP <-> ADP + dUDP in the cytosol. ATP:dUMP Phosphotransferase, encoded by g.31926.CDS.661 or g.31926.CDS.250.
- AMP + dUTP <-> ADP + dUDP in the cytosol. adenylate kinase (dUTP), encoded by 1300222.3.peg.4806.
- ATP + dUDP <-> ADP + dUTP in the cytosol. Nucleoside-Diphosphate Kinase (ATP:dUDP) (EC 2.7.4.6), encoded by g.31926.CDS.1372.
- Deoxyuridine + hydrogenphosphate <-> 2-Deoxy-D-ribose 1-phosphate + uracil in the cytosol. Deoxyuridine Phosphorylase (EC 2.4.2.1, 2.4.2.2, 2.4.2.3), encoded by (g.31926.CDS.1717 or g.31926.CDS.2235 or g.31926.CDS.4847) or g.31926.CDS.1268.
- Water + IMP + Nicotinamide adenine dinucleotide -> proton + Nicotinamide adenine dinucleotide - reduced + Xanthosine 5-phosphate in the cytosol. IMP Dehydrogenase (EC 1.1.1.205), encoded by 1300222.3.peg.434 or 1300222.3.peg.5057.
- ATP + L-glutamine + Water + Xanthosine 5-phosphate -> AMP + L-glutamate(1-) + GMP + 2 proton + Diphosphate in the cytosol. GMP Synthase (EC 6.3.5.2), encoded by 1300222.3.peg.3385.
- ATP + GMP <-> ADP + GDP in the cytosol. Guanylate Kinase (GMP:ATP) (EC 2.7.4.8), encoded by g.31926.CDS.250 or g.31926.CDS.250.
- dATP + GMP <-> dADP + GDP in the cytosol. guanylate kinase (GMPdATP) (EC 2.7.4.8), encoded by g.31926.CDS.250.
- AMP + dATP <-> ADP + dADP in the cytosol. adenylate kinase (dATP), encoded by 1300222.3.peg.4806.
- ATP + dADP <-> ADP + dATP in the cytosol. Nucleoside-Diphosphate Kinase (ATP:dADP) (EC 2.7.4.6), encoded by g.31926.CDS.1372.
- ATP + dAMP(2-) <-> ADP + dADP in the cytosol. ATP:AMP Phosphotransferase Ec:2.7.4.11, encoded by g.31926.CDS.4724.
- GMP + Water -> Guanosine + hydrogenphosphate in the cytosol. 5-Nucleotidase (GMP) (EC 3.1.3.5), encoded by g.31926.CDS.1099.
- Guanosine + Water -> Guanine + D-ribose in the cytosol. Guanosine ribohydrolase (EC 3.2.2.1, 3.2.2.8), encoded by g.31926.CDS.3052 or g.31926.CDS.2816 or g.31926.CDS.1862 or g.31926.CDS.2758.
- Guanosine + Water + proton <-> Ammonium + xanthosine in the cytosol. Guanosine Aminohydrolase (EC 3.5.4.15), encoded by g.31926.CDS.2112.
- hydrogenphosphate + xanthosine <-> alpha-D-Ribose 1-phosphate + Xanthine in the cytosol. Purine-Nucleoside Phosphorylase (Xanthosine) (EC 2.4.2.-, 2.4.2.1), encoded by g.31926.CDS.1717 or g.31926.CDS.2235 or g.31926.CDS.4847.
- Adenosine + hydrogenphosphate <-> Adenine + alpha-D-Ribose 1-phosphate in the cytosol. Purine-Nucleoside Phosphorylase (Adenosine) (EC 2.4.2.1), encoded by g.31926.CDS.4847 or g.31926.CDS.2235 or g.31926.CDS.1717.
- Adenine + Water + proton -> Hypoxanthine + Ammonium in the cytosol. adenine deaminase (EC 3.5.4.2), encoded by g.31926.CDS.3617 or g.31926.CDS.2817.
- Water + xanthosine -> D-ribose + Xanthine in the cytosol. Xanthosine hydrolase (EC 3.2.2.1), encoded by g.31926.CDS.3052 or g.31926.CDS.2758 or g.31926.CDS.1862 or g.31926.CDS.2816.
- Water + Xanthosine 5-phosphate -> hydrogenphosphate + xanthosine in the cytosol. 5-Nucleotidase (XMP) (EC 3.1.3.5), encoded by g.31926.CDS.1099.
- Water + Inosine -> Hypoxanthine + D-ribose in the cytosol. Inosine hydrolase (EC 3.2.2.1, 3.2.2.2, 3.2.2.8), encoded by g.31926.CDS.3052 or g.31926.CDS.1862 or g.31926.CDS.2758 or g.31926.CDS.2816.
- ATP + GDP <-> ADP + GTP in the cytosol. Nucleoside-Diphosphate Kinase (ATP:GDP) (EC 2.7.4.6), encoded by g.31926.CDS.1372.
- ATP + UDP <-> ADP + UTP in the cytosol. Nucleoside-Diphosphate Kinase (ATP:UDP) (EC 2.7.4.6), encoded by 1300222.3.peg.1281.
- ATP + Ammonium + UTP -> ADP + CTP + 2 proton + hydrogenphosphate in the cytosol. CTP Synthase (NH3) (EC 6.3.4.2), encoded by g.31926.CDS.1904 or g.31926.CDS.2312.
- Cytidine + UTP -> CMP + proton + UDP in the cytosol. UTPcytidine 5-phosphotransferase, encoded by g.31926.CDS.1613.
- AMP + UTP <-> ADP + UDP in the cytosol. Uridine triphosphate:AMP phosphotransferase, encoded by 1300222.3.peg.4806.
- AMP + Water -> Adenosine + hydrogenphosphate in the cytosol. 5-Nucleotidase (AMP) (EC 3.1.3.5), encoded by g.31926.CDS.1099.
- Adenosine + ATP -> ADP + AMP + proton in the cytosol. Adenosine Kinase (EC 2.7.1.20, 2.7.1.74), encoded by g.31926.CDS.2351.
- ADP + Reduced thioredoxin -> dADP + Water + Oxidized thioredoxin in the cytosol. Ribonucleoside-Diphosphate Reductase (ADP) (EC 1.17.4.1), encoded by g.31926.CDS.1561 or g.31926.CDS.930.
- GDP + Reduced thioredoxin -> dGDP + Water + Oxidized thioredoxin in the cytosol. Ribonucleoside-Diphosphate Reductase (GDP) (EC 1.17.4.1), encoded by g.31926.CDS.1561 or g.31926.CDS.930.
- AMP + dGTP <-> ADP + dGDP in the cytosol. adenylate kinase (dGTP), encoded by 1300222.3.peg.4806.
- ATP + dGMP <-> ADP + dGDP in the cytosol. Deoxyguanylate Kinase (dGMP:ATP) (EC 2.7.4.12, 2.7.4.13, 2.7.4.8), encoded by g.31926.CDS.250 or g.31926.CDS.250.
- ATP + dGDP <-> ADP + dGTP in the cytosol. Nucleoside-Diphosphate Kinase (ATP:dGDP) (EC 2.7.4.6), encoded by g.31926.CDS.1372.
- dGTP + Water -> Deoxyguanosine + triphosphate(5-) in the cytosol. Nucleoside triphosphate tripolyhydrolase (EC 3.1.5.1), encoded by g.31926.CDS.2193.
- ATP + Deoxyguanosine -> ADP + dGMP + proton in the cytosol. ATP:Deoxyguanosine 5-Phosphotransferase, encoded by ((g.31926.CDS.994 or g.31926.CDS.1450) and (g.31926.CDS.994 or g.31926.CDS.1450)) or (g.31926.CDS.994 or g.31926.CDS.1450).
- dGMP + Water -> Deoxyguanosine + hydrogenphosphate in the cytosol. 5-Nucleotidase (dGMP) (EC 3.1.3.5, 3.1.3.89), encoded by g.31926.CDS.1099.
- AMP + triphosphate(5-) <-> ADP + Diphosphate in the cytosol. adenylate kinase (Inorganic triphosphate) (EC 2.7.4.3), encoded by g.31926.CDS.4724.
- Reduced thioredoxin + UDP -> dUDP + Water + Oxidized thioredoxin in the cytosol. Ribonucleoside-Diphosphate Reductase (UDP) (EC 1.17.4.1), encoded by g.31926.CDS.1561 or g.31926.CDS.930.
- ATP + proton + sulfate -> 5-adenylyl sulfate(2-) + Diphosphate in the cytosol. Sulfate Adenylyltransferase (EC 2.7.7.4), encoded by g.31926.CDS.2086.
- ATP + Thymidine -> ADP + dTMP + proton in the cytosol. Thymidine Kinase (ATP:Thymidine) (EC 2.7.1.145, 2.7.1.21), encoded by g.31926.CDS.2793.
- ATP + UMP <-> ADP + UDP in the cytosol. UMP Kinase (EC 2.7.4.14, 2.7.4.22, 2.7.4.4), encoded by 1300222.3.peg.232.
- Cytidine + ITP(3-) -> CMP + proton + IDP(3-) in the cytosol. ITPcytidine 5-phosphotransferase, encoded by g.31926.CDS.1314.
- ATP + IDP(3-) <-> ADP + ITP(3-) in the cytosol. Nucleoside-Diphosphate Kinase (ATP:IDP) (EC 2.7.4.6), encoded by g.31926.CDS.1372.
- ATP + 2-deoxyadenosine -> ADP + dAMP(2-) + proton in the cytosol. Deoxyadenosine Kinase (EC 2.7.1.145, 2.7.1.74, 2.7.1.76), encoded by (g.31926.CDS.1450 or g.31926.CDS.994) and (g.31926.CDS.994 or g.31926.CDS.1450).
- dAMP(2-) + Water -> 2-deoxyadenosine + hydrogenphosphate in the cytosol. 5-Nucleotidase (dAMP) (EC 3.1.3.5, 3.1.3.89), encoded by g.31926.CDS.1099.

Subsystem: Nucleotide interconversion